Synthesis and degradation of ketone bodies in Desulfosporosinus meridiei (strain ATCC BAA-275 / DSM 13257 / NCIMB 13706 / S10)
Subsystem of Path2Models BMID000000142419, a genome-scale metabolic model of Desulfosporosinus meridiei (strain ATCC BAA-275 / DSM 13257 / NCIMB 13706 / S10). It holds 1 reaction and 3 genes.
The model assigns no subsystems; reactions are grouped by the KEGG pathway of their KEGG reaction, so a group may be only a fragment of its pathway. Arrows are two-way because the pipeline did not curate directions.

1. Acetyl-CoA:acetyl-CoA C-acetyltransferase, EC 2.3.1.16, 2.3.1.9
   CoA + acetoacetyl-CoA(4-) <=> 2 acetyl-CoA(4-)  (intracellular)
   Genes: Desmer_0860 or Desmer_3025 or Desmer_3226
   KEGG R00238